Reactions with no subsystem in an organism or community that the file does not name (part 2 of 2)
Subsystem of PlantCoreMetabolism v1.3.0 (cropsinsilico/tissue-specific-FBA-models), a genome-scale metabolic model of an organism or community that the file does not name. It holds 392 reactions and 213 genes.

- 0.50575 aATP + 0.93925 ATP + 1.445 H2O => 0.4335 aPi + 1.0115 Pi + Protein tranlocation cost + 0.7225 ADP + 0.79475 H+ + 0.7225 aADP in the cytoplasm. Protein_Translocation_c, no gene assigned.
- 0.6 aADP [plastid] + 2.4 ADP [plastid] + 3 Pi [plastid] + 14 H+ [thylakoid] => 11.3 H+ [plastid] + 3 H2O [plastid] + 2.7 ATP [plastid] + 0.3 aATP [plastid]. Plastidial_ATP_Synthase_p, no gene assigned.
- 0.9 ATP [plastid] + CMP [plastid] + 0.1 aATP [plastid] + 0.31 H+ [cytoplasm] => 0.79 CDP [plastid] + 0.2 aADP [plastid] + 0.21 CDP [plastid] + 0.8 ADP [plastid]. RXN-11832, encoded by Glyma.07G121000 or Glyma.12G004200 or Glyma.03G102700 or Glyma.09G232300.
- Reduced thioredoxin + 0.79 CDP + 0.21 CDP => 0.79 dCDP + H2O + 0.21 dCDP + Oxidized thioredoxin in the plastid. CDPREDUCT-RXN:NIL (EC 1.17.4.1), no gene assigned.
- 0.79 dCDP + 0.21 dCDP + 0.1 H+ + 0.9 ATP + 0.1 aATP => 0.2 aADP + 0.21 dCTP + 0.79 dCTP + 0.8 ADP in the plastid. DCDPKIN-RXN:NIL (EC 2.7.4.6), encoded by Glyma.03G109500 or Glyma.07G115900.
- Pyruvate + 2 Reduced_ferredoxins + 0.79 CTP + 0.21 CTP + 0.1 aATP + Glyceraldehyde3-phosphate + NADPH + 2.65 H+ + 0.9 ATP => 0.2 aADP + 0.8 ADP + 2 Oxidized_ferredoxins + 0.79 HYDROXY-METHYL-BUTENYL-DIP + 0.45 bPPI + 0.21 HYDROXY-METHYL-BUTENYL-DIP + NADP + 0.55 PPi + H2O + CARBON-DIOXIDE + CMP in the plastid. HYPO HMBPP synthesis, no gene assigned.
- UMP + 0.9 ATP + 0.1 aATP + 0.29 H+ => 0.2 aADP + 0.8 ADP + 0.19 aUDP + 0.81 UDP in the plastid. RXN-12002, encoded by Glyma.10G065100 or Glyma.12G004200 or Glyma.03G102700 or Glyma.10G201400 or Glyma.13G149900 or Glyma.07G121000 or Glyma.15G239100 or Glyma.05G095600 or Glyma.20G189000 or Glyma.09G232300 or Glyma.08G147500 or Glyma.05G189900.
- Reduced thioredoxin + 0.81 UDP + 0.19 aUDP => Oxidized thioredoxin + 0.81 dUDP + H2O + 0.19 dUDP in the plastid. UDPREDUCT-RXN:NIL (EC 1.17.4.1), no gene assigned.
- 0.19 dUDP + 0.81 dUDP + 0.1 H+ + 0.9 ATP + 0.1 aATP => 0.81 dUTP + 0.19 dUTP + 0.8 ADP + 0.2 aADP in the plastid. DUDPKIN-RXN:NIL (EC 2.7.4.6), encoded by Glyma.03G109500 or Glyma.07G115900.
- H2O + 0.81 dUTP + 0.19 dUTP => dUMP + 1.64 H+ + 0.45 bPPI + 0.55 PPi in the plastid. DUTP-PYROP-RXN:dUTP pyrophosphatase (EC 3.6.1.23), encoded by Glyma.18G048400 or Glyma.14G207800.
- dUMP [plastid] <=> dUMP [cytoplasm]. dUMP_pc, no gene assigned.
- dUMP [mitochondrion] <=> dUMP [cytoplasm]. dUMP_mc, no gene assigned.
- H+ + Hexanoyl_ACPs + MALONYL-COA => 3 Oxo octanoyl ACPs + CARBON-DIOXIDE + CO-A in the plastid. RXN-9650:3-oxoacyl-[acyl-carrier protein] synthase (EC 2.3.1.41), no gene assigned.
- H+ [mitochondrial intermembrane space] => H+ [mitochondrion]. H_im, no gene assigned.
- H2O [plastid] <=> H2O [cytoplasm]. H2O_pc, no gene assigned.
- L-Proline [mitochondrion] + UBIQUINONE [mitochondrion innermembrane interacting with inter membrane space] => UBIQUINOL [mitochondrion innermembrane interacting with inter membrane space] + H+ [cytoplasm] + L-DELTA-PYRROLINE_5-CARBOXYLATE [mitochondrion]. RXN-14903, encoded by Glyma.19G042900 or Glyma.18G278900 or Glyma.19G043000 or Glyma.08G255900 or Glyma.13G049700.
- Acetaldehyde [mitochondrion] <=> Acetaldehyde [cytoplasm]. ACETALD_mc, no gene assigned.
- NAD [peroxisome] + 2-METHYL-3-HYDROXY-BUTYRYL-COA [mitochondrion] => 2-METHYL-ACETO-ACETYL-COA [mitochondrion] + H+ [peroxisome] + NADH [peroxisome]. 1.1.1.178-RXN, no gene assigned.
- 2-METHYL-ACETO-ACETYL-COA (2_METHYL_ACETO_ACETYL_COA_x) <=> 2-METHYL-ACETO-ACETYL-COA (2_METHYL_ACETO_ACETYL_COA_c) in the mitochondrion. 2-METHYL-ACETO-ACETYL-COA_xc, no gene assigned.
- 2-METHYL-ACETO-ACETYL-COA (2_METHYL_ACETO_ACETYL_COA_m) <=> 2-METHYL-ACETO-ACETYL-COA (2_METHYL_ACETO_ACETYL_COA_c) in the mitochondrion. 2-METHYL-ACETO-ACETYL-COA_mc, no gene assigned.
- 0.8 aGDP + Pi + SUC-COA + 0.2 GDP => Succinate + 0.1 aGTP + 0.9 GTP + CO-A + 0.7 H+ in the mitochondrion. SUCCINATE_COA_LIGASE_GDP_FORMING_RXN_m, no gene assigned.
- 2.37 DELTA3-ISOPENTENYL-PP + 0.63 DELTA3-ISOPENTENYL-PP + 0.79 CPD-4211 + 0.21 CPD-4211 => 0.21 GERANYLGERANYL-PP + 1.98 H+ + 1.35 bPPI + 0.79 GERANYLGERANYL-PP + 1.65 PPi in the plastid. HYPO GGPP biosynthesis, no gene assigned.
- 0.42 GERANYLGERANYL-PP + 1.58 GERANYLGERANYL-PP + 4 PLASTOQUINONE => 4 PLASTOQUINOL_1 + 1.32 H+ + 0.9 bPPI + CPD1F-114 + 1.1 PPi in the plastid. HYPO lycopene biosynthesis, no gene assigned.
- 2 H+ [plastid] + PLASTOQUINOL_1 [plastid] + 2 Oxidized_Plastocyanins [plastid] => 2 Plastocyanin_Reduced [plastid] + PLASTOQUINONE [plastid] + 4 H+ [thylakoid]. PLASTOQUINOL--PLASTOCYANIN-REDUCTASE-RXN:Plastoquinol--plastocyanin reductase (EC 1.10.99.1), encoded by Glyma.01G058600 or Glyma.12G199400 or Glyma.13G302900.
- 2 Reduced_ferredoxins + 2 H+ + PLASTOQUINONE => 2 Oxidized_ferredoxins + PLASTOQUINOL_1 in the plastid. Ferredoxin_Plastoquinone_Reductase_p, no gene assigned.
- OXYGEN-MOLECULE + 2 PLASTOQUINOL_1 => 2 PLASTOQUINONE + 2 H2O in the plastid. Plastoquinol_Oxidase_p, no gene assigned.
- 2 Reduced_ferredoxins [plastid] + 6 H+ [plastid] + PLASTOQUINONE [plastid] => PLASTOQUINOL_1 [plastid] + 2 Oxidized_ferredoxins [plastid] + 4 H+ [thylakoid]. NADPH_Dehydrogenase_p, no gene assigned.
- 0.21 GERANYLGERANYL-PP + 3 NADPH + 2.34 H+ + 0.79 GERANYLGERANYL-PP + H2O => 3 NADP + 0.55 PPi + 0.45 bPPI + Phytol in the plastid. HYPO phytol biosynthesis, no gene assigned.
- H2O + Phytol + 2 NAD => 2 NADH + 3 H+ + CPD-14927 in the plastid. HYPO Phytol -greater_than Phytenate, no gene assigned.
- CPD-14927 [plastid] <=> CPD-14927 [cytoplasm]. Phytenate transport, no gene assigned.
- CPD-14927 [peroxisome] <=> CPD-14927 [cytoplasm]. Phytenate transport, no gene assigned.
- H+ [mitochondrion] + NADPH [mitochondrion] + UBIQUINONE [mitochondrion innermembrane interacting with cristal space] => NADP [mitochondrion] + UBIQUINOL [mitochondrion innermembrane interacting with cristal space]. RXN0-5330:NADH dehydrogenase (ubiquinone) (EC 1.6.5.-), encoded by Glyma.12G201300 or Glyma.05G195400 or Glyma.04G132100 or Glyma.06G298300 or Glyma.13G030800 or Glyma.12G106900 or Glyma.14G194600 or Glyma.12G093900 or Glyma.13G300900 or Glyma.12G107000 or Glyma.07G189900 or Glyma.06G298200 or Glyma.11G179400 or Glyma.13G246600 or Glyma.18G061700 or Glyma.12G094100 or Glyma.08G058000 or Glyma.08G003000 or Glyma.08G059300 or Glyma.11G173700 or Glyma.07G191200 or Glyma.11G179300 or Glyma.15G067300 or Glyma.02G227700.
- Glycolate [plastid] <=> Glycolate [cytoplasm]. GLYCOLLATE_pc, no gene assigned.
- Glycerate [cytoplasm] + Glycolate [plastid] <=> Glycerate [plastid] + Glycolate [cytoplasm]. GLYCERATE_GLYCOLLATE_pc, no gene assigned.
- Glycolate [peroxisome] <=> Glycolate [cytoplasm]. Glycolate_xc, no gene assigned.
- H+ + MALONYL-COA + Myristoyl_ACPs => 3 oxo palmitoyl ACPs + CARBON-DIOXIDE + CO-A in the plastid. RXN-9654:3-oxoacyl-[acyl-carrier protein] synthase (EC 2.3.1.41), no gene assigned.
- H+ + NADPH + OXALACETIC_ACID => NADP + L-Malate in the plastid. MALATE-DEHYDROGENASE-NADP-RXN, encoded by Glyma.10G197700 or Glyma.20G192200.
- 0.08 CYS [mitochondrion] + 0.92 L-Cysteine [mitochondrion] + 0.08 H+ [mitochondrion] <=> L-Cysteine [cytoplasm]. CYS_mc, no gene assigned.
- H+ [vacuole] + L-Cysteine [cytoplasm] => H+ [cytoplasm] + L-Cysteine [vacuole]. CYS_PROTON_vc, no gene assigned.
- H+ [vacuole] + L-Cysteine [vacuole] => L-Cysteine [cytoplasm] + H+ [cytoplasm]. CYS_PROTON_rev_vc, no gene assigned.
- L-Cysteine [cytoplasm] => sCYS [biomass]. sCYS_biomass, no gene assigned.
- H+ [mitochondrion] + NADPH [mitochondrion] + UBIQUINONE [mitochondrion innermembrane interacting with inter membrane space] => NADP [mitochondrion] + UBIQUINOL [mitochondrion innermembrane interacting with inter membrane space]. RXN0-5330:NADH dehydrogenase (ubiquinone) (EC 1.6.5.-), encoded by Glyma.12G201300 or Glyma.05G195400 or Glyma.04G132100 or Glyma.06G298300 or Glyma.13G030800 or Glyma.12G106900 or Glyma.14G194600 or Glyma.12G093900 or Glyma.13G300900 or Glyma.12G107000 or Glyma.07G189900 or Glyma.06G298200 or Glyma.11G179400 or Glyma.13G246600 or Glyma.18G061700 or Glyma.12G094100 or Glyma.08G058000 or Glyma.08G003000 or Glyma.08G059300 or Glyma.11G173700 or Glyma.07G191200 or Glyma.11G179300 or Glyma.15G067300 or Glyma.02G227700.
- H+ [cytoplasm] + Nitrite [cytoplasm] => H+ [plastid] + Nitrite [plastid]. NITRITE_pc, no gene assigned.
- 1,2-Diacyl-sn-glycerol [plastid] <=> 1,2-Diacyl-sn-glycerol [endoplasmic reticulum]. DIACYLGLYCEROL_pr, no gene assigned.
- OXYGEN-MOLECULE [extracellular] <=> OXYGEN-MOLECULE [cytoplasm]. O2_ec, no gene assigned.
- 2 FeII + 2 OXYGEN-MOLECULE => 2 FeIII + 2 SUPER-OXIDE in the cytoplasm. RXN_12541_c, no gene assigned.
- OXYGEN-MOLECULE [mitochondrion] <=> OXYGEN-MOLECULE [cytoplasm]. O2_mc, no gene assigned.
- OXYGEN-MOLECULE [plastid] <=> OXYGEN-MOLECULE [cytoplasm]. O2_pc, no gene assigned.
- OXYGEN-MOLECULE + 4 H+ + 4 FeII => 2 H2O + 4 FeIII in the cytoplasm. RXN0-1483:Ferroxidase (EC 1.16.3.1), encoded by Glyma.11G232600 or Glyma.03G007300 or Glyma.02G262500 or Glyma.03G050100 or Glyma.18G024600 or Glyma.14G056800 or Glyma.14G197500 or Glyma.18G205800 or Glyma.01G124500 or Glyma.02G230400 or Glyma.07G155200 or Glyma.19G118800 or Glyma.05G095400 or Glyma.18G004600.
- OXYGEN-MOLECULE [peroxisome] <=> OXYGEN-MOLECULE [cytoplasm]. O2_xc, no gene assigned.
- 0.5 OXYGEN-MOLECULE + NADPH + H+ => NADP + H2O in the cytoplasm. NADPHoxc_tx, no gene assigned.
- 0.7 aGTP + 1.3 GTP + 2 H2O => 1.4 Pi + Protein polymerisation cost + 0.6 aPi + 1.1 H+ + GDP + aGDP in the cytoplasm. Protein_Polymerisation_c, no gene assigned.
- Pi [extracellular] + 3 H+ [extracellular] => 2.7 H+ [cytoplasm] + 0.3 aPi [cytoplasm] + 0.7 Pi [cytoplasm]. Pi_ec, no gene assigned.
- Reduced_ferredoxins + OXYGEN-MOLECULE => SUPER-OXIDE + Oxidized_ferredoxins in the plastid. Mehler_Reaction_p, no gene assigned.
- Urea [mitochondrion] <=> Urea [cytoplasm]. UREA_mc, no gene assigned.
- CAII [extracellular] => CAII [cytoplasm]. Ca_ec, no gene assigned.
- 3 H+ [vacuole] + CAII [cytoplasm] => CAII [vacuole] + 3 H+ [cytoplasm]. CA2_rev_vc, no gene assigned.
- CAII [vacuole] => Ca [biomass]. Ca_biomass, no gene assigned.
- L-Leucine [mitochondrion] <=> L-Leucine [cytoplasm]. LEU_mc, no gene assigned.
- L-Leucine [plastid] <=> L-Leucine [cytoplasm]. LEU_pc, no gene assigned.
- L-Leucine [cytoplasm] + H+ [vacuole] => H+ [cytoplasm] + L-Leucine [vacuole]. LEU_PROTON_vc, no gene assigned.
- H+ [vacuole] + L-Leucine [vacuole] => L-Leucine [cytoplasm] + H+ [cytoplasm]. LEU_PROTON_rev_vc, no gene assigned.
- L-Leucine [cytoplasm] => sLEU [biomass]. sLEU_biomass, no gene assigned.
- NH3 [plastid] <=> NH3 [cytoplasm]. NH3_pc, no gene assigned.
- 3-HYDROXY-PROPIONATE [mitochondrion] <=> 3-HYDROXY-PROPIONATE [cytoplasm]. 3_HYDROXY_PROPIONATE_mc, no gene assigned.
- 3-HYDROXY-PROPIONATE [peroxisome] <=> 3-HYDROXY-PROPIONATE [cytoplasm]. 3_HYDROXY_PROPIONATE_xc, no gene assigned.
- 2-METHYL-BUTYRYL-COA [mitochondrion] + UBIQUINONE [mitochondrion innermembrane interacting with cristal space] => CPD-1083 [mitochondrion] + UBIQUINOL [mitochondrion innermembrane interacting with cristal space]. 2-METHYLACYL-COA-DEHYDROGENASE-RXN:2-methylacyl-CoA dehydrogenase (EC 1.3.99.12), no gene assigned.
- L-Lysine [plastid] <=> L-Lysine [cytoplasm]. LYS_pc, no gene assigned.
- L-Lysine [cytoplasm] + H+ [vacuole] => H+ [cytoplasm] + L-Lysine [vacuole]. LYS_PROTON_vc, no gene assigned.
- L-Lysine [vacuole] + H+ [vacuole] => H+ [cytoplasm] + L-Lysine [cytoplasm]. LYS_PROTON_rev_vc, no gene assigned.
- L-ORNITHINE [cytoplasm] + L-Lysine [mitochondrion] <=> L-ORNITHINE [mitochondrion] + L-Lysine [cytoplasm]. LYS_ORNITHINE_mc, no gene assigned.
- L-Lysine [cytoplasm] + L-Arginine [mitochondrion] <=> L-Arginine [cytoplasm] + L-Lysine [mitochondrion]. ARG_LYS_mc, no gene assigned.
- L-Arginine [cytoplasm] + H+ [vacuole] => H+ [cytoplasm] + L-Arginine [vacuole]. ARG_PROTON_vc, no gene assigned.
- H+ [vacuole] + L-Arginine [vacuole] => L-Arginine [cytoplasm] + H+ [cytoplasm]. ARG_PROTON_rev_vc, no gene assigned.
- L-Histidine [cytoplasm] + L-Arginine [mitochondrion] <=> L-Arginine [cytoplasm] + L-Histidine [mitochondrion]. ARG_HIS_mc, no gene assigned.
- 0.07 ARG [plastid] + 0.93 L-Arginine [plastid] + 0.07 H+ [plastid] <=> L-Arginine [cytoplasm]. ARG_pc, no gene assigned.
- L-CITRULLINE [cytoplasm] + L-Arginine [mitochondrion] <=> L-CITRULLINE [mitochondrion] + L-Arginine [cytoplasm]. ARG_CITRULLINE_mc, no gene assigned.
- L-ORNITHINE [cytoplasm] + L-Arginine [mitochondrion] <=> L-Arginine [cytoplasm] + L-ORNITHINE [mitochondrion]. ARG_ORNITHINE_mc, no gene assigned.
- L-Arginine [mitochondrion] <=> L-Arginine [cytoplasm]. ARG_mc, no gene assigned.
- L-Arginine [cytoplasm] => sARG [biomass]. sARG_biomass, no gene assigned.
- L-ORNITHINE [cytoplasm] + L-Histidine [mitochondrion] <=> L-ORNITHINE [mitochondrion] + L-Histidine [cytoplasm]. HIS_ORNITHINE_mc, no gene assigned.
- L-CITRULLINE [cytoplasm] + L-Histidine [mitochondrion] <=> L-CITRULLINE [mitochondrion] + L-Histidine [cytoplasm]. HIS_CITRULLINE_mc, no gene assigned.
- L-Histidine [cytoplasm] + H+ [vacuole] => bHIS [vacuole]. HIS_PROTON_vc, no gene assigned.
- bHIS [vacuole] + H+ [vacuole] => 2 H+ [cytoplasm] + L-Histidine [cytoplasm]. HIS_PROTON_rev_vc, no gene assigned.
- L-Histidine [plastid] <=> L-Histidine [cytoplasm]. HIS_pc, no gene assigned.
- L-Histidine [cytoplasm] => sHIS [biomass]. sHIS_biomass, no gene assigned.
- L-CITRULLINE [cytoplasm] + L-ORNITHINE [mitochondrion] <=> L-ORNITHINE [cytoplasm] + L-CITRULLINE [mitochondrion]. ORNITHINE_CITRULLINE_mc, no gene assigned.
- L-ORNITHINE [plastid] + L-CITRULLINE [cytoplasm] <=> L-ORNITHINE [cytoplasm] + L-CITRULLINE [plastid]. ORNITHINE_CITRULLINE_pc, no gene assigned.
- L-CITRULLINE [plastid] <=> L-CITRULLINE [cytoplasm]. L_CITRULLINE_pc, no gene assigned.
- L-Lysine [cytoplasm] => sLYS [biomass]. sLYS_biomass, no gene assigned.
- H+ + 0.5 OXYGEN-MOLECULE + NADPH => NADP + H2O in the mitochondrion. NADPHoxm_tx, no gene assigned.
- Palmitate [peroxisome] <=> Palmitate [cytoplasm]. PALMITATE_xc, no gene assigned.
- Palmitate [plastid] <=> Palmitate [cytoplasm]. PALMITATE_pc, no gene assigned.
- 0.16599 Palmitate [cytoplasm] + 0.0853163 CPD-9245 [plastid] + 0.0864771 STEARIC-ACID [plastid] + 0.569356 OLEATE-CPD [plastid] + 0.0493326 ARACHIDIC_ACID [plastid] + 0.0435287 DOCOSANOATE [plastid] => Fatty-Acids [plastid]. Root_fatty_acid_composition, no gene assigned.
- Fatty-Acids [plastid] <=> Fatty-Acids [cytoplasm]. Fatty_Acids_pc, no gene assigned.
- NH3 [mitochondrion] <=> NH3 [cytoplasm]. NH3_mc, no gene assigned.
- Fumarate [plastid] <=> Fumarate [cytoplasm]. FUM_pc, no gene assigned.
- Fumarate [cytoplasm] => sFUM [biomass]. sFUM_biomass, no gene assigned.
- 2 H+ [vacuole] + Fumarate [cytoplasm] <=> 0.08 aFUM [vacuole] + 0.92 Fumarate [vacuole] + 1.92 H+ [cytoplasm]. FUM_PROTON_vc, no gene assigned.
- PHOSPHORYL-CHOLINE [mitochondrion] + 0.06 H+ [cytoplasm] <=> 0.06 PHOSPHORYL-CHOLINE [cytoplasm] + 0.94 PHOSPHORYL-CHOLINE [cytoplasm]. PHOSPHORYL-CHOLINE_mc, no gene assigned.
- H+ [peroxisome] <=> H+ [cytoplasm]. H_xc, no gene assigned.
- MGII [extracellular] => MGII [cytoplasm]. Mg_ec, no gene assigned.
- 2 H+ [vacuole] + MGII [cytoplasm] => 2 H+ [cytoplasm] + MGII [vacuole]. MG2_rev_vc, no gene assigned.
- MGII [vacuole] => Mg [biomass]. Mg_biomass, no gene assigned.
- dTMP [mitochondrion] <=> dTMP [cytoplasm]. dTMP_mc, no gene assigned.
- Tetrahydrofolate [plastid] <=> Tetrahydrofolate [cytoplasm]. THF_pc, no gene assigned.
- Tetrahydrofolate [mitochondrion] <=> Tetrahydrofolate [cytoplasm]. THF_mc, no gene assigned.
- H+ [cytoplasm] + UBIQUINONE [mitochondrion innermembrane interacting with inter membrane space] + NADH [cytoplasm] => NAD [cytoplasm] + UBIQUINOL [mitochondrion innermembrane interacting with inter membrane space]. RXN0-5330:NADH dehydrogenase (ubiquinone) (EC 1.6.5.-), encoded by Glyma.12G201300 or Glyma.05G195400 or Glyma.04G132100 or Glyma.06G298300 or Glyma.13G030800 or Glyma.12G106900 or Glyma.14G194600 or Glyma.12G093900 or Glyma.13G300900 or Glyma.12G107000 or Glyma.07G189900 or Glyma.06G298200 or Glyma.11G179400 or Glyma.13G246600 or Glyma.18G061700 or Glyma.12G094100 or Glyma.08G058000 or Glyma.08G003000 or Glyma.08G059300 or Glyma.11G173700 or Glyma.07G191200 or Glyma.11G179300 or Glyma.15G067300 or Glyma.02G227700.
- L-Tryptophan [plastid] <=> L-Tryptophan [cytoplasm]. TRP_pc, no gene assigned.
- L-Tryptophan [cytoplasm] + H+ [vacuole] => L-Tryptophan [vacuole] + H+ [cytoplasm]. TRP_PROTON_vc, no gene assigned.
- L-Tryptophan [vacuole] + H+ [vacuole] => L-Tryptophan [cytoplasm] + H+ [cytoplasm]. TRP_PROTON_rev_vc, no gene assigned.
- L-Tryptophan [cytoplasm] => sTRP [biomass]. sTRP_biomass, no gene assigned.
- GLYCEROL-3P [plastid] <=> GLYCEROL-3P [cytoplasm]. GLYCEROL_3P_pc, no gene assigned.
- GLYCEROL-3P [mitochondrion] <=> GLYCEROL-3P [cytoplasm]. GLYCEROL 3P pc, no gene assigned.
- GLYCEROL-3P [cytoplasm] + UBIQUINONE [mitochondrion innermembrane interacting with inter membrane space] => DIHYDROXY-ACETONE-PHOSPHATE [cytoplasm] + UBIQUINOL [mitochondrion innermembrane interacting with inter membrane space]. RXN0-5260:Glycerol-3-phosphate dehydrogenase (EC 1.1.5.3), encoded by Glyma.02G165500 or Glyma.20G183100 or Glyma.02G165500 or Glyma.20G183100 or Glyma.10G207700 or Glyma.10G207700.
- GLYCEROL-3P [cytoplasm] => Glycerol [biomass]. Glycerol_biomass, no gene assigned.
- 0.55 PPi + H2O + 0.45 PPI => 2 Pi + 0.55 H+ in the mitochondrion. INORGPYROPHOSPHAT-RXN:Inorganic pyrophosphatase (EC 3.6.1.1), encoded by Glyma.04G028800 or Glyma.17G108500 or Glyma.03G262000 or Glyma.07G011700 or Glyma.10G147500 or Glyma.15G023100 or Glyma.07G028500 or Glyma.07G001500 or Glyma.03G172700 or Glyma.08G194900 or Glyma.19G173600 or Glyma.08G225500 or Glyma.08G214300 or Glyma.13G060200 or Glyma.13G351600 or Glyma.U010400 or Glyma.15G061300 or Glyma.18G110900 or Glyma.08G029600 or Glyma.19G026600 or Glyma.07G048300 or Glyma.02G157000 or Glyma.07G011900 or Glyma.10G044700 or Glyma.18G135600 or Glyma.19G261100 or Glyma.07G011800 or Glyma.01G172400 or Glyma.16G017200 or Glyma.11G070800 or Glyma.13G351700 or Glyma.20G098300 or Glyma.13G253600 or Glyma.02G209900 or Glyma.05G042100 or Glyma.12G002600 or Glyma.11G141400 or Glyma.13G132400 or Glyma.08G195100 or Glyma.15G023000 or Glyma.13G162800 or Glyma.08G195000.
- beta-D-Glucose [extracellular] + H+ [extracellular] => beta-D-Glucose [cytoplasm] + H+ [cytoplasm]. GLC_ec, no gene assigned.
- Dodecanoyl_ACPs + MALONYL-COA + H+ => CARBON-DIOXIDE + 3 oxo myristoyl ACPs + CO-A in the plastid. RXN-9653:3-oxoacyl-[acyl-carrier protein] synthase (EC 2.3.1.41), no gene assigned.
- AMP [plastid] <=> AMP [cytoplasm]. AMP_pc, no gene assigned.
- L-Isoleucine [plastid] <=> L-Isoleucine [cytoplasm]. ILE_pc, no gene assigned.
- L-Isoleucine [mitochondrion] <=> L-Isoleucine [cytoplasm]. ILE_mc, no gene assigned.
- H+ [vacuole] + L-Isoleucine [cytoplasm] => L-Isoleucine [vacuole] + H+ [cytoplasm]. ILE_PROTON_vc, no gene assigned.
- H+ [vacuole] + L-Isoleucine [vacuole] => L-Isoleucine [cytoplasm] + H+ [cytoplasm]. ILE_PROTON_rev_vc, no gene assigned.
- L-Isoleucine [cytoplasm] => sILE [biomass]. sILE_biomass, no gene assigned.
- Glyoxalate + L-Serine => OH-PYR + Glycine in the peroxisome. SERINE-GLYOXYLATE-AMINOTRANSFERASE-RXN:Serine--glyoxylate aminotransferase (EC 2.6.1.45), encoded by Glyma.08G302600 or Glyma.18G116900 or Glyma.10G122900.
- Glycine [peroxisome] <=> Glycine [cytoplasm]. GLY_xc, no gene assigned.
- Glycine [cytoplasm] + H+ [vacuole] => H+ [cytoplasm] + Glycine [vacuole]. GLY_PROTON_vc, no gene assigned.
- Glycine [vacuole] + H+ [vacuole] => Glycine [cytoplasm] + H+ [cytoplasm]. GLY_PROTON_rev_vc, no gene assigned.
- Glycine [mitochondrion] <=> Glycine [cytoplasm]. GLY_mc, no gene assigned.
- Glycine [plastid] <=> Glycine [cytoplasm]. GLY_pc, no gene assigned.
- Glycine [cytoplasm] => sGLY [biomass]. sGLY_biomass, no gene assigned.
- NADH + H+ + OH-PYR => Glycerate + NAD in the peroxisome. HYDROXYPYRUVATE_REDUCTASE_RXN_NAD_x, encoded by Glyma.03G020000 or Glyma.07G019900 or Glyma.03G019900 or Glyma.07G081900 or Glyma.20G107800 or Glyma.18G237800 or Glyma.09G255200 or Glyma.10G281400 or Glyma.07G082000 or Glyma.07G081800 or Glyma.08G205000 or Glyma.04G110700 or Glyma.07G082100.
- Glycerate [peroxisome] <=> Glycerate [cytoplasm]. Glycerate_xc, no gene assigned.
- GLUTACONYL-COA + H+ => CARBON-DIOXIDE + CROTONYL-COA in the peroxisome. GLUTACONYL-COA-DECARBOXYLASE-RXN, no gene assigned.
- H2O + CROTONYL-COA => CPD-650 in the peroxisome. 3-HYDROXBUTYRYL-COA-DEHYDRATASE-RXN:NIL (EC 4.2.1.55), encoded by Glyma.01G088700 or Glyma.17G027600 or Glyma.07G239200 or Glyma.07G246300 or Glyma.17G027700 or Glyma.17G034100.
- CPD-650 + NAD => NADH + ACETOACETYL-COA + H+ in the peroxisome. BHBDCLOS-RXN:NIL (EC 1.1.1.35), encoded by Glyma.17G027600 or Glyma.07G246300 or Glyma.17G027700.
- 0.04 PHOSPHORYL-ETHANOLAMINE [mitochondrion] + 0.96 PHOSPHORYL-ETHANOLAMINE [mitochondrion] + 0.09 H+ [cytoplasm] <=> 0.87 PHOSPHORYL-ETHANOLAMINE [cytoplasm] + 0.13 PHOSPHORYL-ETHANOLAMINE [cytoplasm]. PHOSPHORYL-ETHANOLAMINE_mc, no gene assigned.
- H+ + MALONYL-COA + Octanoyl_ACPs => CARBON-DIOXIDE + CO-A + 3 oxo decanoyl ACPs in the plastid. RXN-9651:3-oxoacyl-[acyl-carrier protein] synthase (EC 2.3.1.41), no gene assigned.
- H+ [mitochondrion] + UBIQUINONE [mitochondrion innermembrane interacting with inter membrane space] + NADH [mitochondrion] => UBIQUINOL [mitochondrion innermembrane interacting with inter membrane space] + NAD [mitochondrion]. RXN0-5330:NADH dehydrogenase (ubiquinone) (EC 1.6.5.-), encoded by Glyma.12G201300 or Glyma.05G195400 or Glyma.04G132100 or Glyma.06G298300 or Glyma.13G030800 or Glyma.12G106900 or Glyma.14G194600 or Glyma.12G093900 or Glyma.13G300900 or Glyma.12G107000 or Glyma.07G189900 or Glyma.06G298200 or Glyma.11G179400 or Glyma.13G246600 or Glyma.18G061700 or Glyma.12G094100 or Glyma.08G058000 or Glyma.08G003000 or Glyma.08G059300 or Glyma.11G173700 or Glyma.07G191200 or Glyma.11G179300 or Glyma.15G067300 or Glyma.02G227700.
- Sulfate [extracellular] + 3 H+ [extracellular] => Sulfate [cytoplasm] + 3 H+ [cytoplasm]. SO4_ec, no gene assigned.
- Sulfate [plastid] <=> Sulfate [cytoplasm]. SO4_pc, no gene assigned.
- H+ [mitochondrion] + NADH [mitochondrion] + UBIQUINONE [mitochondrion innermembrane interacting with cristal space] => NAD [mitochondrion] + UBIQUINOL [mitochondrion innermembrane interacting with cristal space]. RXN0-5330:NADH dehydrogenase (ubiquinone) (EC 1.6.5.-), encoded by Glyma.12G201300 or Glyma.05G195400 or Glyma.04G132100 or Glyma.06G298300 or Glyma.13G030800 or Glyma.12G106900 or Glyma.14G194600 or Glyma.12G093900 or Glyma.13G300900 or Glyma.12G107000 or Glyma.07G189900 or Glyma.06G298200 or Glyma.11G179400 or Glyma.13G246600 or Glyma.18G061700 or Glyma.12G094100 or Glyma.08G058000 or Glyma.08G003000 or Glyma.08G059300 or Glyma.11G173700 or Glyma.07G191200 or Glyma.11G179300 or Glyma.15G067300 or Glyma.02G227700.
- L-Threonine [plastid] <=> L-Threonine [cytoplasm]. THR_pc, no gene assigned.
- H+ [vacuole] + L-Threonine [cytoplasm] => L-Threonine [vacuole] + H+ [cytoplasm]. THR_PROTON_vc, no gene assigned.
- H+ [vacuole] + L-Threonine [vacuole] => H+ [cytoplasm] + L-Threonine [cytoplasm]. THR_PROTON_rev_vc, no gene assigned.
- L-Threonine [cytoplasm] => sTHR [biomass]. sTHR_biomass, no gene assigned.
- L-Methionine [plastid] <=> L-Methionine [cytoplasm]. MET_pc, no gene assigned.
- L-Methionine [cytoplasm] + H+ [vacuole] => L-Methionine [vacuole] + H+ [cytoplasm]. MET_PROTON_vc, no gene assigned.
- L-Methionine [vacuole] + H+ [vacuole] => H+ [cytoplasm] + L-Methionine [cytoplasm]. MET_PROTON_rev_vc, no gene assigned.
- L-Methionine [cytoplasm] => sMET [biomass]. sMET_biomass, no gene assigned.
- XYLAN [cytoplasm] => Xylan [biomass]. Xylan_biomass, no gene assigned.
- 2 NAD + L-Histidinol + H2O => L-Histidine + 2 NADH + 3 H+ in the plastid. RXN-8001:NIL (EC 1.1.1.23), encoded by Glyma.20G022700 or Glyma.15G131700 or Glyma.09G025600 or Glyma.08G081500.
- NH3 [extracellular] => NH3 [cytoplasm]. NH4_ec, no gene assigned.
- Acetate [peroxisome] <=> Acetate [cytoplasm]. ACET_xc, no gene assigned.
- Acetate [mitochondrion] <=> Acetate [cytoplasm]. ACET_mc, no gene assigned.
- Acetate [plastid] <=> Acetate [cytoplasm]. ACET_pc, no gene assigned.
- H+ [extracellular] + KI [extracellular] => H+ [cytoplasm] + KI [cytoplasm]. K_ec, no gene assigned.
- H+ [vacuole] + KI [cytoplasm] => KI [vacuole] + H+ [cytoplasm]. K_rev_vc, no gene assigned.
- KI [vacuole] => K [biomass]. K_biomass, no gene assigned.
- HOMO-CYS [plastid] <=> HOMO-CYS [cytoplasm]. HOMO_CYS_pc, no gene assigned.
- Reduced_ferredoxins + CPD-318 + H+ => Oxidized_ferredoxins + L-Ascorbate in the plastid. MDA-FD-Ascorbate_p, no gene assigned.
- L-Ascorbate + HYDROGEN-PEROXIDE => L-DEHYDRO-ASCORBATE + 2 H2O in the plastid. L-ASCORBATE-PEROXIDASE-RXN:L-ascorbate peroxidase (EC 1.11.1.11), encoded by Glyma.U021900 or Glyma.12G073100.
- DI-H-OROTATE + NAD => 2 H+ + Orotate + NADH in the plastid. OROTATE-REDUCTASE-NADH-RXN, no gene assigned.
- L-Valine [mitochondrion] <=> L-Valine [cytoplasm]. VAL_mc, no gene assigned.
- L-Valine [cytoplasm] + H+ [vacuole] => H+ [cytoplasm] + L-Valine [vacuole]. VAL_PROTON_vc, no gene assigned.
- H+ [vacuole] + L-Valine [vacuole] => H+ [cytoplasm] + L-Valine [cytoplasm]. VAL_PROTON_rev_vc, no gene assigned.
- L-Valine [plastid] <=> L-Valine [cytoplasm]. VAL_pc, no gene assigned.
- L-Valine [cytoplasm] => sVAL [biomass]. sVAL_biomass, no gene assigned.
- 10-FORMYL-THF [plastid] <=> 10-FORMYL-THF [cytoplasm]. 10_FORMYL_THF_pc, no gene assigned.
- H+ + MALONYL-COA + Butanoyl_ACPs => 3 oxo hexanoyl ACPs + CARBON-DIOXIDE + CO-A in the plastid. RXN-9648:3-oxoacyl-[acyl-carrier protein] synthase (EC 2.3.1.41), no gene assigned.
- Formate [mitochondrion] <=> Formate [cytoplasm]. FORMATE_mc, no gene assigned.
- Formate [plastid] <=> Formate [cytoplasm]. FORMATE_pc, no gene assigned.
- H2O [extracellular] <=> H2O [cytoplasm]. H2O_ec, no gene assigned.
- L-Tyrosine [plastid] <=> L-Tyrosine [cytoplasm]. TYR_pc, no gene assigned.
- H+ [vacuole] + L-Tyrosine [cytoplasm] => H+ [cytoplasm] + L-Tyrosine [vacuole]. TYR_PROTON_vc, no gene assigned.
- L-Tyrosine [vacuole] + H+ [vacuole] => L-Tyrosine [cytoplasm] + H+ [cytoplasm]. TYR_PROTON_rev_vc, no gene assigned.
- L-Tyrosine [cytoplasm] => sTYR [biomass]. sTYR_biomass, no gene assigned.
- L-Phenylalanine [plastid] <=> L-Phenylalanine [cytoplasm]. PHE_pc, no gene assigned.
- H+ [vacuole] + L-Phenylalanine [cytoplasm] => L-Phenylalanine [vacuole] + H+ [cytoplasm]. PHE_PROTON_vc, no gene assigned.
- L-Phenylalanine [vacuole] + H+ [vacuole] => L-Phenylalanine [cytoplasm] + H+ [cytoplasm]. PHE_PROTON_rev_vc, no gene assigned.
- L-Phenylalanine [cytoplasm] => sPHE [biomass]. sPHE_biomass, no gene assigned.
- H2O [mitochondrion] <=> H2O [cytoplasm]. H2O_mc, no gene assigned.
- Prephenate + NADP => NADPH + CARBON-DIOXIDE + 0.82 P-HYDROXY-PHENYLPYRUVATE + 0.18 P-HYDROXY-PHENYLPYRUVATE in the plastid. PREPHENATE_DEHYDROGENASE_NADP_RXN_p, no gene assigned.
- NADPH [cytoplasm] + UBIQUINONE [mitochondrion innermembrane interacting with inter membrane space] + H+ [cytoplasm] => UBIQUINOL [mitochondrion innermembrane interacting with inter membrane space] + NADP [cytoplasm]. RXN0-5330:NADH dehydrogenase (ubiquinone) (EC 1.6.5.-), encoded by Glyma.12G201300 or Glyma.05G195400 or Glyma.04G132100 or Glyma.06G298300 or Glyma.13G030800 or Glyma.12G106900 or Glyma.14G194600 or Glyma.12G093900 or Glyma.13G300900 or Glyma.12G107000 or Glyma.07G189900 or Glyma.06G298200 or Glyma.11G179400 or Glyma.13G246600 or Glyma.18G061700 or Glyma.12G094100 or Glyma.08G058000 or Glyma.08G003000 or Glyma.08G059300 or Glyma.11G173700 or Glyma.07G191200 or Glyma.11G179300 or Glyma.15G067300 or Glyma.02G227700.
- L-Proline [mitochondrion] + UBIQUINONE [mitochondrion innermembrane interacting with cristal space] => H+ [mitochondrion] + L-DELTA-PYRROLINE_5-CARBOXYLATE [mitochondrion] + UBIQUINOL [mitochondrion innermembrane interacting with cristal space]. RXN-14903, encoded by Glyma.19G042900 or Glyma.18G278900 or Glyma.19G043000 or Glyma.08G255900 or Glyma.13G049700.
- L-Serine [peroxisome] <=> L-Serine [cytoplasm]. SER_xc, no gene assigned.
- H+ [vacuole] + L-Serine [cytoplasm] => L-Serine [vacuole] + H+ [cytoplasm]. SER_PROTON_vc, no gene assigned.
- L-Serine [vacuole] + H+ [vacuole] => L-Serine [cytoplasm] + H+ [cytoplasm]. SER_PROTON_rev_vc, no gene assigned.
- L-Serine => Pyruvate + NH3 in the cytoplasm. DSERDEAM-RXN:D-serine ammonia-lyase (EC 4.3.1.18), encoded by Glyma.08G013500 or Glyma.05G206600.
- L-Serine [cytoplasm] => sSER [biomass]. sSER_biomass, no gene assigned.
- L-Serine [mitochondrion] <=> L-Serine [cytoplasm]. SER_mc, no gene assigned.
- L-Serine [plastid] <=> L-Serine [cytoplasm]. SER_pc, no gene assigned.
- Photon [extracellular] => Photon [plastid]. Photon_ep, no gene assigned.
- GDP-D-GLUCOSE => 0.5 aGDP + 0.5 H+ + CELLULOSE + 0.5 GDP in the cytoplasm. CELLULOSE-SYNTHASE-GDP-FORMING-RXN:Cellulose synthase (GDP-forming) (EC 2.4.1.29), encoded by Glyma.18G098100 or Glyma.05G187300 or Glyma.02G080900 or Glyma.10G223500 or Glyma.08G145600 or Glyma.16G165900.
- CELLULOSE [cytoplasm] => Cellulose [biomass]. Cellulose_biomass, no gene assigned.
- H2O + CELLULOSE => beta-D-Glucose in the cytoplasm. RXN-10773, encoded by Glyma.09G178100 or Glyma.11G132300 or Glyma.07G100500.
- H+ + NADPH + 0.5 OXYGEN-MOLECULE => H2O + NADP in the plastid. NADPHoxp_tx, no gene assigned.
- 4-AMINO-BUTYRATE [mitochondrion] <=> 4-AMINO-BUTYRATE [cytoplasm]. 4_AMINO_BUTYRATE_mc, no gene assigned.
- 4-AMINO-BUTYRATE [cytoplasm] => sGABA [biomass]. sGABA_biomass, no gene assigned.
- H+ [vacuole] + 4-AMINO-BUTYRATE [cytoplasm] => 4-AMINO-BUTYRATE [vacuole] + H+ [cytoplasm]. 4_AMINO_BUTYRATE_PROTON_vc, no gene assigned.
- H+ [vacuole] + 4-AMINO-BUTYRATE [vacuole] => H+ [cytoplasm] + 4-AMINO-BUTYRATE [cytoplasm]. 4_AMINO_BUTYRATE_PROTON_rev_vc, no gene assigned.
- H+ [extracellular] + Sucrose [extracellular] => H+ [cytoplasm] + Sucrose [cytoplasm]. Sucrose_ec, no gene assigned.
- H+ [vacuole] + Sucrose [cytoplasm] => Sucrose [vacuole] + H+ [cytoplasm]. SUCROSE_PROTON_vc, no gene assigned.
- Sucrose => FRUCTAN + beta-D-Glucose in the vacuole. RXN-1781, no gene assigned.
- H+ [vacuole] + Sucrose [vacuole] => H+ [cytoplasm] + Sucrose [cytoplasm]. SUCROSE_PROTON_rev_vc, no gene assigned.
- Sucrose [cytoplasm] => sSUCROSE [biomass]. sSUCROSE_biomass, no gene assigned.
- NH3 [vacuole] <=> NH3 [cytoplasm]. NH4_vc, no gene assigned.
- METHYLENE-THF [mitochondrion] <=> METHYLENE-THF [cytoplasm]. METHYLENE_THF_mc, no gene assigned.
- METHYLENE-THF [plastid] <=> METHYLENE-THF [cytoplasm]. METHYLENE_THF_pc, no gene assigned.
- SUC-COA + H2O => CO-A + Succinate + H+ in the mitochondrion. SUCCINYL-COA-HYDROLASE-RXN:Succinyl-CoA hydrolase (EC 3.1.2.3), no gene assigned.
- 0.5 GMP [plastid] + 0.5 GMP [plastid] + 0.37 H+ [cytoplasm] <=> 0.06 aGMP [cytoplasm] + 0.19 aGMP [cytoplasm] + 0.75 GMP [cytoplasm]. GMP_pc, no gene assigned.
- MALTOSE [plastid] => MALTOSE [cytoplasm]. RXN_14351_pc, encoded by Glyma.09G223400 or Glyma.12G013400.
- H+ [vacuole] + L-ALPHA-ALANINE [cytoplasm] => H+ [cytoplasm] + L-ALPHA-ALANINE [vacuole]. L_ALPHA_ALANINE_PROTON_vc, no gene assigned.
- H+ [vacuole] + L-ALPHA-ALANINE [vacuole] => L-ALPHA-ALANINE [cytoplasm] + H+ [cytoplasm]. L_ALPHA_ALANINE_PROTON_rev_vc, no gene assigned.
- L-ALPHA-ALANINE [cytoplasm] => sALA [biomass]. sALA_biomass, no gene assigned.
- L-Asparagine [cytoplasm] + H+ [vacuole] => L-Asparagine [vacuole] + H+ [cytoplasm]. ASN_PROTON_vc, no gene assigned.
- H+ [vacuole] + L-Asparagine [vacuole] => L-Asparagine [cytoplasm] + H+ [cytoplasm]. ASN_PROTON_rev_vc, no gene assigned.
- L-Asparagine [cytoplasm] => sASN [biomass]. sASN_biomass, no gene assigned.
- H+ [vacuole] + FRU [cytoplasm] => H+ [cytoplasm] + FRU [vacuole]. FRU_PROTON_rev_vc, no gene assigned.
- FRU [vacuole] => FRU [cytoplasm]. FRU_vc, no gene assigned.